Lysine metabolism in Streptococcus mutans N3209
Subsystem of AGORA2 Streptococcus mutans N3209, a genome-scale metabolic model of Streptococcus mutans N3209, version 2.01. It holds 10 reactions and 11 genes.

1. Lysine biosynthesis AAA pathway 2/AcetylCoA to Lysine (ACCOALYS2)
   N2-Acetyl-L-aminoadipyl-delta-phosphate + NADPH => N2-Acetyl-L-aminoadipate semialdehyde + NADP+ + phosphate  (cytosol)
   Genes: I6L88_RS04405 or SMU75_RS04685

2. N2-(D-1-carboxylethyl)-L-lysine:NADP+ oxidoreductase (L-lysine-forming) (CELYSOR)
   H2O + Lysopine + NADP+ <=> H+ + L-lysine + NADPH + Pyruvate  (cytosol)
   Genes: proC or SMU75_RS00690

3. 4-hydroxy-tetrahydrodipicolinate synthase (4HTHDS)
   L-Aspartate 4-semialdehyde + Pyruvate <=> 4-hydroxy-tetrahydrodipicolinate + H2O + H+  (cytosol)
   Genes: 857125.3.939.peg

4. 4-hydroxy-tetrahydrodipicolinate reductase (4HTHDR)
   4-hydroxy-tetrahydrodipicolinate + H+ + NADH <=> H2O + NAD+ + 2,3,4,5-Tetrahydrodipicolinate  (cytosol)
   Genes: 857125.3.1252.peg

5. L,L-diaminopimelate aminotransferase (irreversible) (26DAPLLATi)
   L-glutamate + H2O + H+ + 2,3,4,5-Tetrahydrodipicolinate => LL-2,6-Diaminoheptanedioate + 2-Oxoglutarate  (cytosol)
   Genes: 857125.3.1307.peg

6. diaminopimelate epimerase (DAPE), EC 5.1.1.7
   LL-2,6-Diaminoheptanedioate <=> meso-2,6-Diaminoheptanedioate  (cytosol)
   Genes: WP_002271134.1

7. Acetyl-L,L-diaminopimelate aminotransferase (ACEDIPIT), EC 2.6.1.-
   2-Oxoglutarate + N6-Acetyl-LL-2,6-diaminoheptanedioate <=> N Acetyl L 2 amino 6 oxopimelate + L-glutamate  (cytosol)
   Genes: 857125.3.1348.peg

8. 2,3,4,5-Tetrahydrodipicolinate:NAD+ oxidoreductase (THDPOR)
   NAD+ + 2,3,4,5-Tetrahydrodipicolinate <=> 2,3-Dihydrodipicolinate + H+ + NADH  (cytosol)
   Genes: WP_002273622.1

9. dihydrodipicolinate reductase (NADPH) (DHDPRy), EC 1.3.1.26
   2,3-Dihydrodipicolinate + H+ + NADPH => NADP+ + 2,3,4,5-Tetrahydrodipicolinate  (cytosol)
   Genes: WP_002273622.1

10. N-acetyl-L,L-diaminopimelate deacetylase irreversible (DAPDAi)
   H2O + N6-Acetyl-LL-2,6-diaminoheptanedioate => LL-2,6-Diaminoheptanedioate + Acetate  (cytosol)
   Genes: SMU75_RS02715

Genes: 857125.3.1307.peg, 857125.3.1252.peg, 857125.3.939.peg, I6L88_RS04405, SMU75_RS04685, 857125.3.1348.peg, proC, SMU75_RS00690, SMU75_RS02715, WP_002271134.1, WP_002273622.1